Reactions with no subsystem in Caldisericum exile AZM16c01
Subsystem of KBase model GCF_000284335.1, a genome-scale metabolic model of Caldisericum exile AZM16c01. It holds 161 reactions and 139 genes.

1. anteisoheptadecanoyl-lipoteichoic acid synthesis (n=24), linked, N-acetylglucosamine substituted (rxn10311_c0), EC 2.7.8.-
   24 UDP-N-acetylglucosamine + Anteisoheptadecanoyllipoteichoic acid (n=24), linked, unsubstituted <=> 24 UDP + Anteisoheptadecanoyllipoteichoic acid (n=24), linked, N-acetyl-D-glucosamine  (cytosol)
   Genes: CSE_RS03575

2. [Acyl-carrier-protein] acetyltransferase (rxn05457_c0)
   CoA + Myristoyl-ACP <=> Myristoyl-CoA + ACP  (cytosol)
   Genes: CSE_RS00785

3. myristoyl-glycerol-3-phosphate O-acyltransferase (rxn10203_c0), EC 2.3.1.15
   Glycerol-3-phosphate + Myristoyl-CoA => CoA + 1-tetradecanoyl-sn-glycerol 3-phosphate  (cytosol)
   Genes: CSE_RS05370 and CSE_RS07090 and CSE_RS03320 and CSE_RS07890 and CSE_RS06660 and CSE_RS07855

4. myristoyl-1-acylglycerol-3-phosphate O-acyltransferase (rxn10212_c0), EC 2.3.1.51
   H+ + Myristoyl-CoA + 1-tetradecanoyl-sn-glycerol 3-phosphate => CoA + 1,2-ditetradecanoyl-sn-glycerol 3-phosphate  (cytosol)
   Genes: CSE_RS02055

5. stearyl-ACP:[acyl-carrier-protein] transferase (rxn05459_c0), EC 2.3.1.3
   CoA + H+ + Octodecanoyl-ACP <=> strcoa + ACP  (cytosol)
   Genes: CSE_RS00785

6. stearoyl-1-acylglycerol-3-phosphate O-acyltransferase (rxn10213_c0), EC 2.3.1.51
   H+ + strcoa + 1-octadecanoyl-sn-glycerol 3-phosphate => CoA + 1,2-dioctadecanoyl-sn-glycerol 3-phosphate  (cytosol)
   Genes: CSE_RS02055

7. 13-methyl-tetra-decanoyl-ACP:[acyl-carrier-protein] transferase (rxn05453_c0), EC 2.3.1.0
   CoA + 2 H+ + 13-methyl-tetra-decanoyl-ACP <=> fa3coa + ACP  (cytosol)
   Genes: CSE_RS00785

8. isopentadecanoyl-glycerol-3-phosphate O-acyltransferase (rxn10208_c0), EC 2.3.1.15
   Glycerol-3-phosphate + fa3coa => CoA + 1-isopentadecanoyl-sn-glycerol 3-phosphate  (cytosol)
   Genes: CSE_RS05370 and CSE_RS07090 and CSE_RS03320 and CSE_RS07890 and CSE_RS06660 and CSE_RS07855

9. isopentadecanoyl-1-acylglycerol-3-phosphate O-acyltransferase (rxn10217_c0), EC 2.3.1.51
   fa3coa + 1-isopentadecanoyl-sn-glycerol 3-phosphate => CoA + H+ + 1,2-diisopentadecanoyl-sn-glycerol 3-phosphate  (cytosol)
   Genes: CSE_RS02055

10. 2-methylbutanoyl-CoA:[acyl-carrier-protein] transferase (rxn05358_c0), EC 2.3.1.0
   2-Methylbutyryl-CoA + ACP <=> CoA + H+ + 2-methylbutyryl-ACP  (cytosol)
   Genes: CSE_RS00785

11. 4-methyl-3-oxo-hexanoyl-ACP:malonyl-[acyl-carrier-protein] C-acyltransferase (decarboxylating) (rxn05359_c0), EC 2.3.1.0
   Malonyl-acyl-carrierprotein- + 2-methylbutyryl-ACP => CO2 + ACP + 4-methyl-3-oxo-hexanoyl-ACP  (cytosol)
   Genes: CSE_RS00780 and CSE_RS00800

12. 2-methylpropionyl-CoA:[acyl-carrier-protein] transferase (rxn05408_c0), EC 2.3.1.0
   Isobutyryl-CoA + ACP <=> CoA + H+ + isobutyryl-ACP  (cytosol)
   Genes: CSE_RS00785

13. 2-methylpropionyl-ACP:malonyl-[acyl-carrier-protein] C-acyltransferase (decarboxylating) (rxn05409_c0), EC 2.3.1.0
   Malonyl-acyl-carrierprotein- + isobutyryl-ACP => CO2 + ACP + 4-methyl-3-oxo-pentanoyl-ACP  (cytosol)
   Genes: CSE_RS00780 and CSE_RS00800

14. 14-methyl-hexa-decanoyl-ACP:[acyl-carrier-protein] transferase (rxn05452_c0), EC 2.3.1.0
   CoA + 2 H+ + 14-methyl-hexa-decanoyl-ACP <=> fa12coa + ACP  (cytosol)
   Genes: CSE_RS00785

15. anteisoheptadecanoyl-1-acylglycerol-3-phosphate O-acyltransferase (rxn10215_c0), EC 2.3.1.51
   fa12coa + 1-anteisoheptadecanoyl-sn-glycerol 3-phosphate => CoA + H+ + 1,2-dianteisoheptadecanoyl-sn-glycerol 3-phosphate  (cytosol)
   Genes: CSE_RS02055

16. anteisoheptadecanoyl-phosphatidate cytidylyltransferase (rxn10221_c0), EC 2.7.7.41
   CTP + 1,2-dianteisoheptadecanoyl-sn-glycerol 3-phosphate => PPi + H+ + CDP-1,2-dianteisoheptadecanoylglycerol  (cytosol)

17. anteisoheptadecanoyl-CDPdiacylglycerol-serine O-phosphatidyltransferase (rxn10227_c0), EC 2.7.8.8
   L-Serine + CDP-1,2-dianteisoheptadecanoylglycerol => CMP + 2 H+ + Dianteisoheptadecanoylphosphatidylserine  (cytosol)

18. anteisoheptadecanoyl-phosphatidylserine decarboxylase (rxn10233_c0), EC 4.1.1.65
   2 H+ + Dianteisoheptadecanoylphosphatidylserine => CO2 + Dianteisoheptadecanoylphosphatidylethanolamine  (cytosol)

19. GramNegativeBiomass auto biomass (bio1_biomass)
   35.5403 H2O + 40.1102 ATP + 0.00309647 NAD + 0.00309647 NADP + 0.00309647 CoA + 0.00309647 FAD + 0.00309647 Pyridoxal phosphate + 0.00309647 S-Adenosyl-L-methionine + 0.219088 L-Glutamate + 0.00309647 Heme + 0.00309647 Mn2+ + 0.50987 Glycine + 0.00309647 Zn2+ + 0.427934 L-Alanine + 0.135407 GTP + 0.285438 L-Lysine + 0.200831 L-Aspartate + 0.00309647 GSH + 0.00309647 Sulfate + 0.246697 L-Arginine + 0.0841036 CTP + 0.219088 L-Glutamine + 0.179456 L-Serine + 0.00309647 TPP + 0.00309647 Cu2+ + 0.127801 L-Methionine + 0.0908319 UTP + 0.00309647 Ca2+ + 0.0472019 L-Tryptophan + 0.154519 L-Phenylalanine + 0.120677 L-Tyrosine + 0.0761465 L-Cysteine + 0.00309647 Tetrahydrofolate + 0.00309647 Cl- + 0.375389 L-Leucine + 0.0207018 dATP + 0.00309647 Putrescine + 0.0792636 L-Histidine + 0.184355 L-Proline + 0.200831 L-Asparagine + 0.00309647 Co2+ + 0.352233 L-Valine + 0.211073 L-Threonine + 0.00309647 Calomide + 0.00309647 10-Formyltetrahydrofolate + 0.00309647 K+ + 0.00309647 Riboflavin + 0.0113443 dGTP + 0.00309647 Mg + 0.00309647 Spermidine + 0.241799 L-Isoleucine + 0.00309647 5-Methyltetrahydrofolate + 0.0113443 dCTP + 0.0207018 TTP + 0.00309647 Siroheme + 0.0250106 Bactoprenyl diphosphate + 0.00309647 Fe2+ + 0.00309647 fe3 + 0.00309647 ACP + 0.00309647 2-Demethylmenaquinone 8 + 0.0250106 core oligosaccharide lipid A + 0.00309647 Menaquinone 8 + 0.010648 phosphatidylethanolamine dioctadecanoyl + 0.010648 Phosphatidylglycerol dioctadecanoyl + 0.00309647 Ubiquinone-8 + 0.0250106 Peptidoglycan polymer (n subunits) + 0.010648 Diisoheptadecanoylphosphatidylethanolamine + 0.010648 Dianteisoheptadecanoylphosphatidylethanolamine + 0.010648 Diisoheptadecanoylphosphatidylglycerol + 0.010648 Dianteisoheptadecanoylphosphatidylglycerol + 0.010648 Stearoylcardiolipin (B. subtilis) + 0.010648 Isoheptadecanoylcardiolipin (B. subtilis) + 0.010648 Anteisoheptadecanoylcardiolipin (B. subtilis) + Protein biosynthesis + DNA replication + RNA transcription => 40 ADP + 39.9969 Phosphate + 0.48461 PPi + 40 H+ + 0.00309647 Dimethylbenzimidazole + 0.00309647 Cobinamide + Biomass + 0.00309647 apo-ACP + 0.0250106 Peptidoglycan polymer (n-1 subunits)  (cytosol)

20. Peptidoglycan subunit synthesis (rxn10199_c0)
   Undecaprenyl-diphospho-N-acetylmuramoyl--N-acetylglucosamine-L-ala-D-glu-meso-2-6-diaminopimeloyl-D-ala-D-ala + Peptidoglycan polymer (n-1 subunits) <=> Bactoprenyl diphosphate + Peptidoglycan polymer (n subunits)  (cytosol)
   Genes: CSE_RS05200

21. anteisoheptadecanoyl-CDPdiacylglycerol:sn-glycerol-3-phosphate 3-phosphatidyltransferase (rxn10260_c0), EC 2.7.8.5
   Glycerol-3-phosphate + CDP-1,2-dianteisoheptadecanoylglycerol => CMP + Dianteisoheptadecanoylphosphatidylglycerophosphate  (cytosol)

22. anteisoheptadecanoyl-Phosphatidylglycerophosphate phosphohydrolase (rxn10266_c0), EC 3.1.3.27
   H2O + Dianteisoheptadecanoylphosphatidylglycerophosphate => Phosphate + H+ + Dianteisoheptadecanoylphosphatidylglycerol  (cytosol)

23. anteisoheptadecanoyl-cardiolipin synthase (rxn10338_c0)
   2 Dianteisoheptadecanoylphosphatidylglycerol => Glycerol + Anteisoheptadecanoylcardiolipin (B. subtilis)  (cytosol)

24. anteisoheptadecanoyl-glycerol-3-phosphate O-acyltransferase (rxn10206_c0), EC 2.3.1.15
   Glycerol-3-phosphate + fa12coa => CoA + 1-anteisoheptadecanoyl-sn-glycerol 3-phosphate  (cytosol)
   Genes: CSE_RS05370 and CSE_RS07090 and CSE_RS03320 and CSE_RS07890 and CSE_RS06660 and CSE_RS07855

25. 12-methyl-tetra-decanoyl-ACP:[acyl-carrier-protein] transferase (rxn05451_c0), EC 2.3.1.0
   CoA + 2 H+ + 12-methyl-tetra-decanoyl-ACP <=> fa4coa + ACP  (cytosol)
   Genes: CSE_RS00785

26. anteisopentadecanoyl-glycerol-3-phosphate O-acyltransferase (rxn10209_c0), EC 2.3.1.15
   Glycerol-3-phosphate + fa4coa => CoA + 1-anteisopentadecanoyl-sn-glycerol 3-phosphate  (cytosol)
   Genes: CSE_RS05370 and CSE_RS07090 and CSE_RS03320 and CSE_RS07890 and CSE_RS06660 and CSE_RS07855

27. anteisopentadecanoyl-1-acylglycerol-3-phosphate O-acyltransferase (rxn10218_c0), EC 2.3.1.51
   fa4coa + 1-anteisopentadecanoyl-sn-glycerol 3-phosphate => CoA + H+ + 1,2-dianteisopentadecanoyl-sn-glycerol 3-phosphate  (cytosol)
   Genes: CSE_RS02055

28. 12-methyl-tridecanoyl-ACP:[acyl-carrier-protein] transferase (rxn05455_c0), EC 2.3.1.0
   CoA + 2 H+ + 12-methyl-tridecanoyl-ACP <=> fa1coa + ACP  (cytosol)
   Genes: CSE_RS00785

29. isotetradecanoyl-1-acylglycerol-3-phosphate O-acyltransferase (rxn10216_c0), EC 2.3.1.51
   fa1coa + 1-isotetradecanoyl-sn-glycerol 3-phosphate => CoA + H+ + 1,2-diisotetradecanoyl-sn-glycerol 3-phosphate  (cytosol)
   Genes: CSE_RS02055

30. isotetradecanoyl-glycerol-3-phosphate O-acyltransferase (rxn10207_c0), EC 2.3.1.15
   Glycerol-3-phosphate + fa1coa => CoA + 1-isotetradecanoyl-sn-glycerol 3-phosphate  (cytosol)
   Genes: CSE_RS05370 and CSE_RS07090 and CSE_RS03320 and CSE_RS07890 and CSE_RS06660 and CSE_RS07855

31. 15-methyl-hexa-decanoyl-ACP:[acyl-carrier-protein] transferase (rxn05454_c0), EC 2.3.1.0
   CoA + 2 H+ + 15-methyl-hexa-decanoyl-ACP <=> fa11coa + ACP  (cytosol)
   Genes: CSE_RS00785

32. isoheptadecanoyl-glycerol-3-phosphate O-acyltransferase (rxn10205_c0), EC 2.3.1.15
   Glycerol-3-phosphate + fa11coa => CoA + 1-isoheptadecanoyl-sn-glycerol 3-phosphate  (cytosol)
   Genes: CSE_RS05370 and CSE_RS07090 and CSE_RS03320 and CSE_RS07890 and CSE_RS06660 and CSE_RS07855

33. isoheptadecanoyl-1-acylglycerol-3-phosphate O-acyltransferase (rxn10214_c0), EC 2.3.1.51
   fa11coa + 1-isoheptadecanoyl-sn-glycerol 3-phosphate => CoA + H+ + 1,2-diisoheptadecanoyl-sn-glycerol 3-phosphate  (cytosol)
   Genes: CSE_RS02055

34. isoheptadecanoyl-phosphatidate cytidylyltransferase (rxn10220_c0), EC 2.7.7.41
   CTP + 1,2-diisoheptadecanoyl-sn-glycerol 3-phosphate => PPi + H+ + CDP-1,2-diisoheptadecanoylglycerol  (cytosol)

35. isoheptadecanoyl-CDPdiacylglycerol-serine O-phosphatidyltransferase (rxn10226_c0), EC 2.7.8.8
   L-Serine + CDP-1,2-diisoheptadecanoylglycerol => CMP + 2 H+ + Diisoheptadecanoylphosphatidylserine  (cytosol)

36. isoheptadecanoyl-phosphatidylserine decarboxylase (rxn10232_c0), EC 4.1.1.65
   2 H+ + Diisoheptadecanoylphosphatidylserine => CO2 + Diisoheptadecanoylphosphatidylethanolamine  (cytosol)

37. isoheptadecanoyl-CDPdiacylglycerol:sn-glycerol-3-phosphate 3-phosphatidyltransferase (rxn10259_c0), EC 2.7.8.5
   Glycerol-3-phosphate + CDP-1,2-diisoheptadecanoylglycerol => CMP + Diisoheptadecanoylphosphatidylglycerophosphate  (cytosol)

38. isoheptadecanoyl-Phosphatidylglycerophosphate phosphohydrolase (rxn10265_c0), EC 3.1.3.27
   H2O + Diisoheptadecanoylphosphatidylglycerophosphate => Phosphate + H+ + Diisoheptadecanoylphosphatidylglycerol  (cytosol)

39. isoheptadecanoyl-cardiolipin synthase (rxn10337_c0)
   2 Diisoheptadecanoylphosphatidylglycerol => Glycerol + Isoheptadecanoylcardiolipin (B. subtilis)  (cytosol)

40. 14-methyl-pentadecanoyl-ACP:[acyl-carrier-protein] transferase (rxn05456_c0), EC 2.3.1.0
   CoA + 2 H+ + 14-methyl-pentadecanoyl-ACP <=> fa6coa + ACP  (cytosol)
   Genes: CSE_RS00785

41. isohexadecanoyl-1-acylglycerol-3-phosphate O-acyltransferase (rxn10219_c0), EC 2.3.1.51
   fa6coa + 1-isohexadecanoyl-sn-glycerol 3-phosphate => CoA + H+ + 1,2-diisohexadecanoyl-sn-glycerol 3-phosphate  (cytosol)
   Genes: CSE_RS02055

42. isohexadecanoyl-glycerol-3-phosphate O-acyltransferase (rxn10210_c0), EC 2.3.1.15
   Glycerol-3-phosphate + fa6coa => CoA + 1-isohexadecanoyl-sn-glycerol 3-phosphate  (cytosol)
   Genes: CSE_RS05370 and CSE_RS07090 and CSE_RS03320 and CSE_RS07890 and CSE_RS06660 and CSE_RS07855

43. 3-methylbutanoyl-CoA:[acyl-carrier-protein] transferase (rxn05383_c0), EC 2.3.1.0
   Isovaleryl-CoA + ACP <=> CoA + H+ + isovaleryl-ACP  (cytosol)
   Genes: CSE_RS00785

44. 3-methylbutanoyl-ACP:malonyl-[acyl-carrier-protein] C-acyltransferase (decarboxylating) (rxn05384_c0), EC 2.3.1.0
   Malonyl-acyl-carrierprotein- + isovaleryl-ACP => CO2 + ACP + 5-methyl-3-oxo-hexanoyl-ACP  (cytosol)
   Genes: CSE_RS00780 and CSE_RS00800

45. 5-methyl-3-oxo-hexanoyl-ACP:NADP+ oxidoreductase (rxn05385_c0), EC 1.1.1.0
   NADPH + H+ + 5-methyl-3-oxo-hexanoyl-ACP <=> NADP + 5-methyl-3-hydroxy-hexanoyl-ACP  (cytosol)
   Genes: CSE_RS00790 and CSE_RS06345 and CSE_RS00950 and CSE_RS06755

46. 5-methyl-3-hydroxy-hexanoyl-ACP hydro-lyase (rxn05386_c0), EC 4.2.1.0
   5-methyl-3-hydroxy-hexanoyl-ACP => H2O + 5-methyl-trans-hex-2-enoyl-ACP  (cytosol)

47. 5-methyl-trans-hex-2-enoyl-ACP:NAD+ oxidoreductase (A-specific) (rxn05439_c0), EC 1.3.1.0
   NADH + H+ + 5-methyl-trans-hex-2-enoyl-ACP => NAD + 5-methyl-hexanoyl-ACP  (cytosol)

48. 5-methyl-hexanoyl-ACP:malonyl-[acyl-carrier-protein] C-acyltransferase (decarboxylating) (rxn05388_c0), EC 2.3.1.0
   Malonyl-acyl-carrierprotein- + 5-methyl-hexanoyl-ACP => CO2 + ACP + 7-methyl-3-oxo-octanoyl-ACP  (cytosol)
   Genes: CSE_RS00780 and CSE_RS00800

49. 7-methyl-3-oxo-octanoyl-ACP:NADP+ oxidoreductase (rxn05389_c0), EC 1.1.1.0
   NADPH + H+ + 7-methyl-3-oxo-octanoyl-ACP <=> NADP + 7-methyl-3-hydroxy-octanoyl-ACP  (cytosol)
   Genes: CSE_RS00790 and CSE_RS06345 and CSE_RS00950 and CSE_RS06755

50. 7-methyl-3-hydroxy-octanoyl-ACP hydro-lyase (rxn05390_c0), EC 4.2.1.0
   7-methyl-3-hydroxy-octanoyl-ACP => H2O + 7-methyl-trans-oct-2-enoyl-ACP  (cytosol)

51. 7-methyl-trans-oct-2-enoyl-ACP:NAD+ oxidoreductase (A-specific) (rxn05440_c0), EC 1.3.1.0
   NADH + H+ + 7-methyl-trans-oct-2-enoyl-ACP => NAD + 7-methyl-octanoyl-ACP  (cytosol)

52. 7-methyl-octanoyl-ACP:malonyl-[acyl-carrier-protein] C-acyltransferase (decarboxylating) (rxn05392_c0), EC 2.3.1.0
   Malonyl-acyl-carrierprotein- + 7-methyl-octanoyl-ACP => CO2 + ACP + 9-methyl-3-oxo-decanoyl-ACP  (cytosol)
   Genes: CSE_RS00780 and CSE_RS00800

53. 9-methyl-3-oxo-decanoyl-ACP:NADP+ oxidoreductase (rxn05393_c0), EC 1.1.1.0
   NADPH + H+ + 9-methyl-3-oxo-decanoyl-ACP <=> NADP + 9-methyl-3-hydroxy-decanoyl-ACP  (cytosol)
   Genes: CSE_RS00790 and CSE_RS06345 and CSE_RS00950 and CSE_RS06755

54. 9-methyl-3-hydroxy-decanoyl-ACP hydro-lyase (rxn05394_c0), EC 4.2.1.0
   9-methyl-3-hydroxy-decanoyl-ACP => H2O + 9-methyl-trans-dec-2-enoyl-ACP  (cytosol)

55. 9-methyl-trans-dec-2-enoyl-ACP:NAD+ oxidoreductase (A-specific) (rxn05441_c0), EC 1.3.1.0
   NADH + H+ + 9-methyl-trans-dec-2-enoyl-ACP => NAD + 9-methyl-decanoyl-ACP  (cytosol)

56. 9-methyl-decanoyl-ACP:malonyl-[acyl-carrier-protein] C-acyltransferase (decarboxylating) (rxn05396_c0), EC 2.3.1.0
   Malonyl-acyl-carrierprotein- + 9-methyl-decanoyl-ACP => CO2 + ACP + 11-methyl-3-oxo-dodecanoyl-ACP  (cytosol)
   Genes: CSE_RS00780 and CSE_RS00800

57. 11-methyl-3-oxo-dodecanoyl-ACP:NADP+ oxidoreductase (rxn05397_c0), EC 1.1.1.0
   NADPH + H+ + 11-methyl-3-oxo-dodecanoyl-ACP <=> NADP + 11-methyl-3-hydroxy-dodecanoyl-ACP  (cytosol)
   Genes: CSE_RS00790 and CSE_RS06345 and CSE_RS00950 and CSE_RS06755

58. 11-methyl-3-hydroxy-dodecanoyl-ACP hydro-lyase (rxn05398_c0), EC 4.2.1.0
   11-methyl-3-hydroxy-dodecanoyl-ACP => H2O + 11-methyl-trans-dodec-2-enoyl-ACP  (cytosol)

59. 11-methyl-trans-dodec-2-enoyl-ACP:NAD+ oxidoreductase (A-specific) (rxn05442_c0), EC 1.3.1.0
   NADH + H+ + 11-methyl-trans-dodec-2-enoyl-ACP => NAD + 11-methyl-dodecanoyl-ACP  (cytosol)

60. 11-methyl-dodecanoyl-ACP:malonyl-[acyl-carrier-protein] C-acyltransferase (decarboxylating) (rxn05400_c0), EC 2.3.1.0
   Malonyl-acyl-carrierprotein- + 11-methyl-dodecanoyl-ACP => CO2 + ACP + 13-methyl-3-oxo-tetra-decanoyl-ACP  (cytosol)
   Genes: CSE_RS00780 and CSE_RS00800

61. 13-methyl-3-oxo-tetra-decanoyl-ACP:NADP+ oxidoreductase (rxn05401_c0), EC 1.1.1.0
   NADPH + H+ + 13-methyl-3-oxo-tetra-decanoyl-ACP <=> NADP + 13-methyl-3-hydroxy-tetra-decanoyl-ACP  (cytosol)
   Genes: CSE_RS00790 and CSE_RS06345 and CSE_RS00950 and CSE_RS06755

62. 13-methyl-3-hydroxy-tetra-decanoyl-ACP hydro-lyase (rxn05402_c0), EC 4.2.1.0
   13-methyl-3-hydroxy-tetra-decanoyl-ACP => H2O + 13-methyl-trans-tetra-dec-2-enoyl-ACP  (cytosol)

63. 13-methyl-trans-tetra-dec-2-enoyl-ACP:NAD+ oxidoreductase (A-specific) (rxn05443_c0), EC 1.3.1.0
   NADH + H+ + 13-methyl-trans-tetra-dec-2-enoyl-ACP => NAD + 13-methyl-tetra-decanoyl-ACP  (cytosol)

64. 13-methyl-tetra-decanoyl-ACP:malonyl-[acyl-carrier-protein] C-acyltransferase (decarboxylating) (rxn05404_c0), EC 2.3.1.0
   Malonyl-acyl-carrierprotein- + 13-methyl-tetra-decanoyl-ACP => CO2 + ACP + 15-methyl-3-oxo-hexa-decanoyl-ACP  (cytosol)
   Genes: CSE_RS00780 and CSE_RS00800

65. 15-methyl-3-oxo-hexa-decanoyl-ACP:NADP+ oxidoreductase (rxn05405_c0), EC 1.1.1.0
   NADPH + H+ + 15-methyl-3-oxo-hexa-decanoyl-ACP <=> NADP + 15-methyl-3-hydroxy-hexa-decanoyl-ACP  (cytosol)
   Genes: CSE_RS00790 and CSE_RS06345 and CSE_RS00950 and CSE_RS06755

66. 15-methyl-3-hydroxy-hexa-decanoyl-ACP hydro-lyase (rxn05406_c0), EC 4.2.1.0
   15-methyl-3-hydroxy-hexa-decanoyl-ACP => H2O + 15-methyl-trans-hexa-dec-2-enoyl-ACP  (cytosol)

67. 15-methyl-trans-hexa-dec-2-enoyl-ACP:NAD+ oxidoreductase (A-specific) (rxn05444_c0), EC 1.3.1.0
   NADH + H+ + 15-methyl-trans-hexa-dec-2-enoyl-ACP => NAD + 15-methyl-hexa-decanoyl-ACP  (cytosol)

68. 4-methyl-3-oxo-pentanoyl-ACP:NADP+ oxidoreductase (rxn05410_c0), EC 1.1.1.0
   NADPH + H+ + 4-methyl-3-oxo-pentanoyl-ACP <=> NADP + 4-methyl-3-hydroxy-pentanoyl-ACP  (cytosol)
   Genes: CSE_RS00790 and CSE_RS06345 and CSE_RS00950 and CSE_RS06755

69. 4-methyl-3-oxo-hexanoyl-ACP:NADP+ oxidoreductase (rxn05360_c0), EC 1.1.1.0
   NADPH + H+ + 4-methyl-3-oxo-hexanoyl-ACP <=> NADP + 4-methyl-3-hydroxy-hexanoyl-ACP  (cytosol)
   Genes: CSE_RS00790 and CSE_RS06345 and CSE_RS00950 and CSE_RS06755

70. 4-methyl-3-hydroxy-hexanoyl-ACP hydro-lyase (rxn05361_c0), EC 4.2.1.0
   4-methyl-3-hydroxy-hexanoyl-ACP => H2O + 4-methyl-trans-hex-2-enoyl-ACP  (cytosol)

71. 4-methyl-trans-hex-2-enoyl-ACP:NAD+ oxidoreductase (A-specific) (rxn05433_c0), EC 1.3.1.0
   NADH + H+ + 4-methyl-trans-hex-2-enoyl-ACP => NAD + 4-methyl-hexanoyl-ACP  (cytosol)

72. 4-methyl-hexanoyl-ACP:malonyl-[acyl-carrier-protein] C-acyltransferase (decarboxylating) (rxn05363_c0), EC 2.3.1.0
   Malonyl-acyl-carrierprotein- + 4-methyl-hexanoyl-ACP => CO2 + ACP + 6-methyl-3-oxo-octanoyl-ACP  (cytosol)
   Genes: CSE_RS00780 and CSE_RS00800

73. 6-methyl-3-oxo-octanoyl-ACP:NADP+ oxidoreductase (rxn05364_c0), EC 1.1.1.0
   NADPH + H+ + 6-methyl-3-oxo-octanoyl-ACP <=> NADP + 6-methyl-3-hydroxy-octanoyl-ACP  (cytosol)
   Genes: CSE_RS00790 and CSE_RS06345 and CSE_RS00950 and CSE_RS06755

74. 6-methyl-3-hydroxy-octanoyl-ACP hydro-lyase (rxn05365_c0), EC 4.2.1.0
   6-methyl-3-hydroxy-octanoyl-ACP => H2O + 6-methyl-trans-oct-2-enoyl-ACP  (cytosol)

75. 6-methyl-trans-oct-2-enoyl-ACP:NAD+ oxidoreductase (A-specific) (rxn05434_c0), EC 1.3.1.0
   NADH + H+ + 6-methyl-trans-oct-2-enoyl-ACP => NAD + 6-methyl-octanoyl-ACP  (cytosol)

76. 6-methyl-octanoyl-ACP:malonyl-[acyl-carrier-protein] C-acyltransferase (decarboxylating) (rxn05367_c0), EC 2.3.1.0
   Malonyl-acyl-carrierprotein- + 6-methyl-octanoyl-ACP => CO2 + ACP + 8-methyl-3-oxo-decanoyl-ACP  (cytosol)
   Genes: CSE_RS00780 and CSE_RS00800

77. 8-methyl-3-oxo-decanoyl-ACP:NADP+ oxidoreductase (rxn05368_c0), EC 1.1.1.0
   NADPH + H+ + 8-methyl-3-oxo-decanoyl-ACP <=> NADP + 8-methyl-3-hydroxy-decanoyl-ACP  (cytosol)
   Genes: CSE_RS00790 and CSE_RS06345 and CSE_RS00950 and CSE_RS06755

78. 8-methyl-3-hydroxy-decanoyl-ACP hydro-lyase (rxn05369_c0), EC 4.2.1.0
   8-methyl-3-hydroxy-decanoyl-ACP => H2O + 8-methyl-trans-dec-2-enoyl-ACP  (cytosol)

79. 8-methyl-trans-dec-2-enoyl-ACP:NAD+ oxidoreductase (A-specific) (rxn05435_c0), EC 1.3.1.0
   NADH + H+ + 8-methyl-trans-dec-2-enoyl-ACP => NAD + 8-methyl-decanoyl-ACP  (cytosol)

80. 8-methyl-decanoyl-ACP:malonyl-[acyl-carrier-protein] C-acyltransferase (decarboxylating) (rxn05371_c0), EC 2.3.1.0
   Malonyl-acyl-carrierprotein- + 8-methyl-decanoyl-ACP => CO2 + ACP + 10-methyl-3-oxo-dodecanoyl-ACP  (cytosol)
   Genes: CSE_RS00780 and CSE_RS00800

81. 10-methyl-3-oxo-dodecanoyl-ACP:NADP+ oxidoreductase (rxn05372_c0), EC 1.1.1.0
   NADPH + H+ + 10-methyl-3-oxo-dodecanoyl-ACP <=> NADP + 10-methyl-3-hydroxy-dodecanoyl-ACP  (cytosol)
   Genes: CSE_RS00790 and CSE_RS06345 and CSE_RS00950 and CSE_RS06755

82. 10-methyl-3-hydroxy-dodecanoyl-ACP hydro-lyase (rxn05373_c0), EC 4.2.1.0
   10-methyl-3-hydroxy-dodecanoyl-ACP => H2O + 10-methyl-trans-dodec-2-enoyl-ACP  (cytosol)

83. 10-methyl-trans-dodec-2-enoyl-ACP:NAD+ oxidoreductase (A-specific) (rxn05436_c0), EC 1.3.1.0
   NADH + H+ + 10-methyl-trans-dodec-2-enoyl-ACP => NAD + 10-methyl-dodecanoyl-ACP  (cytosol)

84. 10-methyl-dodecanoyl-ACP:malonyl-[acyl-carrier-protein] C-acyltransferase (decarboxylating) (rxn05375_c0), EC 2.3.1.0
   Malonyl-acyl-carrierprotein- + 10-methyl-dodecanoyl-ACP => CO2 + ACP + 12-methyl-3-oxo-tetra-decanoyl-ACP  (cytosol)
   Genes: CSE_RS00780 and CSE_RS00800

85. 12-methyl-3-oxo-tetra-decanoyl-ACP:NADP+ oxidoreductase (rxn05376_c0), EC 1.1.1.0
   NADPH + H+ + 12-methyl-3-oxo-tetra-decanoyl-ACP <=> NADP + 12-methyl-3-hydroxy-tetra-decanoyl-ACP  (cytosol)
   Genes: CSE_RS00790 and CSE_RS06345 and CSE_RS00950 and CSE_RS06755

86. 12-methyl-3-hydroxy-tetra-decanoyl-ACP hydro-lyase (rxn05377_c0), EC 4.2.1.0
   12-methyl-3-hydroxy-tetra-decanoyl-ACP => H2O + 12-methyl-trans-tetra-dec-2-enoyl-ACP  (cytosol)

87. 12-methyl-trans-tetra-dec-2-enoyl-ACP:NAD+ oxidoreductase (A-specific) (rxn05437_c0), EC 1.3.1.0
   NADH + H+ + 12-methyl-trans-tetra-dec-2-enoyl-ACP => NAD + 12-methyl-tetra-decanoyl-ACP  (cytosol)

88. 12-methyl-tetra-decanoyl-ACP:malonyl-[acyl-carrier-protein] C-acyltransferase (decarboxylating) (rxn05379_c0), EC 2.3.1.0
   Malonyl-acyl-carrierprotein- + 12-methyl-tetra-decanoyl-ACP => CO2 + ACP + 14-methyl-3-oxo-hexa-decanoyl-ACP  (cytosol)
   Genes: CSE_RS00780 and CSE_RS00800

89. 14-methyl-3-oxo-hexa-decanoyl-ACP:NADP+ oxidoreductase (rxn05380_c0), EC 1.1.1.0
   NADPH + H+ + 14-methyl-3-oxo-hexa-decanoyl-ACP <=> NADP + 14-methyl-3-hydroxy-hexa-decanoyl-ACP  (cytosol)
   Genes: CSE_RS00790 and CSE_RS06345 and CSE_RS00950 and CSE_RS06755

90. 14-methyl-3-hydroxy-hexa-decanoyl-ACP hydro-lyase (rxn05381_c0), EC 4.2.1.0
   14-methyl-3-hydroxy-hexa-decanoyl-ACP => H2O + 14-methyl-trans-hexa-dec-2-enoyl-ACP  (cytosol)

91. 14-methyl-trans-hexa-dec-2-enoyl-ACP:NAD+ oxidoreductase (A-specific) (rxn05438_c0), EC 1.3.1.0
   NADH + H+ + 14-methyl-trans-hexa-dec-2-enoyl-ACP => NAD + 14-methyl-hexa-decanoyl-ACP  (cytosol)

92. DNA replication (rxn13783_c0)
   => DNA replication  (cytosol)
   Genes: CSE_RS07910 and CSE_RS07905 and CSE_RS05190 and CSE_RS02930 and CSE_RS04850 and CSE_RS06335 and CSE_RS06305 and CSE_RS00010 and CSE_RS07930 and CSE_RS03000 and CSE_RS05060 and CSE_RS00005 and CSE_RS02995 and CSE_RS01545 and CSE_RS01820

93. rxn12008 (rxn12008_c0), EC 2.5.1.-
   Isopentenyldiphosphate + all-trans-Heptaprenyl diphosphate => PPi + H+ + Farnesylfarnesylgeraniol  (cytosol)
   Genes: CSE_RS03770

94. aminopeptidase (rxn12637_c0), EC 3.4.13.18
   H2O + gly-asp-L <=> Glycine + L-Aspartate  (cytosol)
   Genes: CSE_RS05460 or CSE_RS05130 or CSE_RS02760 or CSE_RS02760

95. Gly-Phe aminopeptidase (rxn12846_c0), EC 3.4.11.2
   H2O + Gly-Phe <=> Glycine + L-Phenylalanine  (cytosol)
   Genes: CSE_RS05460 or CSE_RS05130 or CSE_RS02760 or CSE_RS02760

96. aminopeptidase (rxn12641_c0), EC 3.4.13.18
   H2O + L-alanylglycine <=> Glycine + L-Alanine  (cytosol)
   Genes: CSE_RS05460 or CSE_RS05130 or CSE_RS02760 or CSE_RS02760

97. Gly-Try aminopeptidase (rxn12847_c0), EC 3.4.11.2
   H2O + Gly-Tyr <=> Glycine + L-Tyrosine  (cytosol)
   Genes: CSE_RS05460 or CSE_RS05130 or CSE_RS02760 or CSE_RS02760

98. aminopeptidase (rxn12646_c0), EC 3.4.13.18
   H2O + Gly-Gln <=> Glycine + L-Glutamine  (cytosol)
   Genes: CSE_RS05460 or CSE_RS05130 or CSE_RS02760 or CSE_RS02760

99. Gly-Cys aminopeptidase (rxn12844_c0), EC 3.4.11.2
   H2O + Gly-Cys <=> Glycine + L-Cysteine  (cytosol)
   Genes: CSE_RS05460 or CSE_RS05130 or CSE_RS02760 or CSE_RS02760

100. methionyl aminopeptidase (rxn12634_c0)
   H2O + gly-glu-L <=> L-Glutamate + Glycine  (cytosol)
   Genes: CSE_RS05460 or CSE_RS05130 or CSE_RS02760 or CSE_RS02760

101. 10-Formyltetrahydrofolate:L-glutamate ligase (ADP-forming) (rxn01210_c0), EC 6.3.2.12, 6.3.2.17
   ATP + L-Glutamate + 10-Formyltetrahydrofolate => ADP + Phosphate + H+ + 10-Formyl-THF-L-glutamate  (cytosol)
   Genes: CSE_RS05940

102. methionyl aminopeptidase (rxn12640_c0)
   H2O + ala-L-glu-L <=> L-Glutamate + L-Alanine  (cytosol)
   Genes: CSE_RS05460 or CSE_RS05130 or CSE_RS02760 or CSE_RS02760

103. 4-Hydroxy-L-glutamate:2-oxoglutarate aminotransferase (rxn02339_c0), EC 2.6.1.23
   2-Oxoglutarate + 4-Hydroxy-L-glutamate <=> L-Glutamate + 4-Hydroxy-2-oxoglutarate  (cytosol)
   Genes: CSE_RS06590 and CSE_RS03310

104. methionyl aminopeptidase (rxn12644_c0)
   H2O + ala-L-Thr-L <=> L-Alanine + L-Threonine  (cytosol)
   Genes: CSE_RS05460 or CSE_RS05130 or CSE_RS02760 or CSE_RS02760

105. aminopeptidase (rxn12639_c0), EC 3.4.13.18
   H2O + Ala-Gln <=> L-Alanine + L-Glutamine  (cytosol)
   Genes: CSE_RS05460 or CSE_RS05130 or CSE_RS02760 or CSE_RS02760

106. aminopeptidase (rxn12633_c0), EC 3.4.13.18
   H2O + ala-L-asp-L <=> L-Alanine + L-Aspartate  (cytosol)
   Genes: CSE_RS05460 or CSE_RS05130 or CSE_RS02760 or CSE_RS02760

107. aminopeptidase (rxn12642_c0), EC 3.4.13.18
   H2O + Ala-His <=> L-Alanine + L-Histidine  (cytosol)
   Genes: CSE_RS05460 or CSE_RS05130 or CSE_RS02760 or CSE_RS02760

108. methionyl aminopeptidase (rxn12636_c0)
   H2O + H+ + met-L-ala-L <=> L-Alanine + L-Methionine  (cytosol)
   Genes: CSE_RS05460 or CSE_RS05130 or CSE_RS02760 or CSE_RS02760

109. aminopeptidase (rxn12635_c0), EC 3.4.13.18
   H2O + Gly-Met <=> Glycine + L-Methionine  (cytosol)
   Genes: CSE_RS05460 or CSE_RS05130 or CSE_RS02760 or CSE_RS02760

110. Gly-Leu aminopeptidase (rxn12845_c0), EC 3.4.11.2
   H2O + Gly-Leu <=> Glycine + L-Leucine  (cytosol)
   Genes: CSE_RS05460 or CSE_RS05130 or CSE_RS02760 or CSE_RS02760

111. methionyl aminopeptidase (rxn12645_c0)
   H2O + gly-asn-L <=> Glycine + L-Asparagine  (cytosol)
   Genes: CSE_RS05460 or CSE_RS05130 or CSE_RS02760 or CSE_RS02760

112. para-aminobenzoate synthetase component II (rxn11258_c0)
   L-Glutamine + Chorismate => Pyruvate + L-Glutamate + H+ + ABEE  (cytosol)

113. pyruvate ferredoxin oxidoreductase (rxn05938_c0), EC 1.2.7.1
   CO2 + Acetyl-CoA + H+ + Reducedferredoxin <=> CoA + Pyruvate + Oxidizedferredoxin  (cytosol)
   Genes: CSE_RS03205 or CSE_RS03220 or CSE_RS03215 or CSE_RS03210

114. 4-methyl-pentanoyl-ACP:malonyl-[acyl-carrier-protein] C-acyltransferase (decarboxylating) (rxn05413_c0), EC 2.3.1.0
   Malonyl-acyl-carrierprotein- + 4-methyl-pentanoyl-ACP => CO2 + ACP + 6-methyl-3-oxo-heptanoyl-ACP  (cytosol)
   Genes: CSE_RS00780 and CSE_RS00800

115. 6-methyl-3-oxo-heptanoyl-ACP:NADP+ oxidoreductase (rxn05414_c0), EC 1.1.1.0
   NADPH + H+ + 6-methyl-3-oxo-heptanoyl-ACP <=> NADP + 6-methyl-3-hydroxy-heptanoyl-ACP  (cytosol)
   Genes: CSE_RS00790 and CSE_RS06345 and CSE_RS00950 and CSE_RS06755

116. NAD kinase (dTTP) (rxn10060_c0), EC 2.7.1.23
   NAD + TTP <=> NADP + H+ + dTDP  (cytosol)
   Genes: CSE_RS03785

117. palmitoyl-lipoteichoic acid synthesis (n=24), linked, N-acetylglucosamine substituted (rxn10307_c0), EC 2.7.8.-
   24 UDP-N-acetylglucosamine + Palmitoyllipoteichoic acid (n=24), linked, unsubstituted <=> 24 UDP + Palmitoyllipoteichoic acid (n=24), linked, N-acetyl-D-glucosamine  (cytosol)
   Genes: CSE_RS03575

118. methionyl aminopeptidase (rxn12638_c0)
   H2O + gly-pro-L => Glycine + L-Proline  (cytosol)
   Genes: CSE_RS05460 or CSE_RS05130 or CSE_RS02760 or CSE_RS02760

119. (S)-2-methylbutanoyl-CoA:oxygen 2,3-oxidoreductase (rxn02268_c0), EC 1.3.99.2
   O2 + 2 2-Methylbutyryl-CoA <=> 2 H2O + 2 Tiglyl-CoA  (cytosol)
   Genes: CSE_RS07360

120. 6-methyl-heptanoyl-ACP:malonyl-[acyl-carrier-protein] C-acyltransferase (decarboxylating) (rxn05417_c0), EC 2.3.1.0
   Malonyl-acyl-carrierprotein- + 6-methyl-heptanoyl-ACP => CO2 + ACP + 8-methyl-3-oxo-nonanoyl-ACP  (cytosol)
   Genes: CSE_RS00780 and CSE_RS00800

121. 8-methyl-3-oxo-nonanoyl-ACP:NADP+ oxidoreductase (rxn05418_c0), EC 1.1.1.0
   NADPH + H+ + 8-methyl-3-oxo-nonanoyl-ACP <=> NADP + 8-methyl-3-hydroxy-nonanoyl-ACP  (cytosol)
   Genes: CSE_RS00790 and CSE_RS06345 and CSE_RS00950 and CSE_RS06755

122. anteisopentadecanoyl-lipoteichoic acid synthesis (n=24), linked, N-acetylglucosamine substituted (rxn10314_c0), EC 2.7.8.-
   24 UDP-N-acetylglucosamine + Anteisopentadecanoyllipoteichoic acid (n=24), linked, unsubstituted <=> 24 UDP + Anteisopentadecanoyllipoteichoic acid (n=24), linked, N-acetyl-D-glucosamine  (cytosol)
   Genes: CSE_RS03575

123. Acetyl-CoA:carbon-dioxide ligase (ADP-forming) (rxn06673_c0), EC 6.4.1.2
   Acetyl-CoA + Carboxybiotin-carboxyl-carrier protein => Malonyl-CoA + Holo-[carboxylase]  (cytosol)
   Genes: CSE_RS07330 and CSE_RS07325 and CSE_RS05035

124. guanylate kinase (GMP:dATP) (rxn09562_c0)
   H+ + dATP + GMP <=> GDP + dADP  (cytosol)
   Genes: CSE_RS04415

125. RNA transcription (rxn13784_c0)
   => RNA transcription  (cytosol)
   Genes: CSE_RS02830 and CSE_RS04000 and CSE_RS07315 and CSE_RS07955 and CSE_RS02755 and CSE_RS01830 and CSE_RS05595 and CSE_RS06390 and CSE_RS05430 and CSE_RS02660

126. aminopeptidase (rxn12643_c0), EC 3.4.13.18
   H2O + Ala-Leu => L-Alanine + L-Leucine  (cytosol)
   Genes: CSE_RS05460 or CSE_RS05130 or CSE_RS02760 or CSE_RS02760

127. Protein biosynthesis (rxn13782_c0)
   => Protein biosynthesis  (cytosol)
   Genes: CSE_RS05490 and CSE_RS05585 and CSE_RS05505 and CSE_RS04845 and CSE_RS05560 and CSE_RS01540 and CSE_RS02665 and CSE_RS06240 and CSE_RS05295 and CSE_RS05305 and CSE_RS05535 and CSE_RS05480 and CSE_RS05445 and CSE_RS05550 and CSE_RS05555 and CSE_RS05330 and CSE_RS04115 and CSE_RS05425 and CSE_RS02015 and CSE_RS04160 and CSE_RS01535 and CSE_RS02945 and CSE_RS02940 and CSE_RS05485 and CSE_RS04020 and CSE_RS05500 and CSE_RS03530 and CSE_RS04905 and CSE_RS05475 and CSE_RS05435 and CSE_RS05205 and CSE_RS02935 and CSE_RS05530 and CSE_RS04900 and CSE_RS05525 and CSE_RS05540 and CSE_RS02815 and CSE_RS04325 and CSE_RS01765 and CSE_RS03860 and CSE_RS02270 and CSE_RS01410 and CSE_RS05945 and CSE_RS02195 and CSE_RS04025 and CSE_RS05395 and CSE_RS05495 and CSE_RS04655 and CSE_RS06720 and CSE_RS06225 and CSE_RS05390 and CSE_RS05450 and CSE_RS05385 and CSE_RS05565 and CSE_RS05440 and CSE_RS05400 and CSE_RS05590 and CSE_RS05520 and CSE_RS06055 and CSE_RS05545 and CSE_RS02845 and CSE_RS05300 and CSE_RS05515 and CSE_RS06610 and CSE_RS04855 and CSE_RS05510 and CSE_RS04760 and CSE_RS06715 and CSE_RS06230 and CSE_RS01550 and CSE_RS06115 and CSE_RS03525 and CSE_RS07320 and CSE_RS05570 and CSE_RS02670

128. 12-methyl-tridecanoyl-ACP:malonyl-[acyl-carrier-protein] C-acyltransferase (decarboxylating) (rxn05429_c0), EC 2.3.1.0
   Malonyl-acyl-carrierprotein- + 12-methyl-tridecanoyl-ACP => CO2 + ACP + 14-methyl-3-oxo-pentadecanoyl-ACP  (cytosol)
   Genes: CSE_RS00780 and CSE_RS00800

129. 14-methyl-3-oxo-pentadecanoyl-ACP:NADP+ oxidoreductase (rxn05430_c0), EC 1.1.1.0
   NADPH + H+ + 14-methyl-3-oxo-pentadecanoyl-ACP <=> NADP + 14-methyl-3-hydroxy-pentadecanoyl-ACP  (cytosol)
   Genes: CSE_RS00790 and CSE_RS06345 and CSE_RS00950 and CSE_RS06755

130. teichuronic acid (n=45), unlinked, GalNAc-GlcA repeated (rxn09996_c0)
   45 UDPglucuronate + 45 UDP-N-acetyl-D-galactosamine <=> 45 UDP + 45 UMP + teichuronic acid (GlcA + GalNac, 45 repeating unit)  (cytosol)
   Genes: CSE_RS07520

131. 3-Oxooctodecanoyl-ACP:malonyl-[acyl-carrier-protein] C-acyltransferase (decarboxylating) (rxn05460_c0), EC 2.3.1.0
   hexadecanoyl-acp + Malonyl-acyl-carrierprotein- => CO2 + ACP + 3-Oxooctodecanoyl-ACP  (cytosol)
   Genes: CSE_RS00780 and CSE_RS00800

132. 3-Hydroxyoctodecanoyl-ACP:NADP+ oxidoreductase (rxn05461_c0), EC 1.1.1.0
   NADPH + H+ + 3-Oxooctodecanoyl-ACP <=> NADP + 3-Hydroxyoctodecanoyl-ACP  (cytosol)
   Genes: CSE_RS00790 and CSE_RS06345 and CSE_RS00950 and CSE_RS06755

133. isopentadecanoyl-lipoteichoic acid synthesis (n=24), linked, N-acetylglucosamine substituted (rxn10313_c0), EC 2.7.8.-
   24 UDP-N-acetylglucosamine + Isopentadecanoyllipoteichoic acid (n=24), linked, unsubstituted <=> 24 UDP + Isopentadecanoyllipoteichoic acid (n=24), linked, N-acetyl-D-glucosamine  (cytosol)
   Genes: CSE_RS03575

134. rxn04132 (rxn04132_c0)
   H2O + 5-Hydroxyisourate => CO2 + H+ + (R)-Allantoin  (cytosol)

135. isoheptadecanoyl-lipoteichoic acid synthesis (n=24), linked, N-acetylglucosamine substituted (rxn10310_c0), EC 2.7.8.-
   24 UDP-N-acetylglucosamine + Isoheptadecanoyllipoteichoic acid (n=24), linked, unsubstituted <=> 24 UDP + Isoheptadecanoyllipoteichoic acid (n=24), linked, N-acetyl-D-glucosamine  (cytosol)
   Genes: CSE_RS03575

136. glycerol-3-phosphate: acyl-coa acyltransferase (16:0) (rxn10202_c0), EC 2.3.1.15
   H+ + Glycerol-3-phosphate + Palmitoyl-CoA => CoA + 1-hexadecanoyl-sn-glycerol 3-phosphate  (cytosol)
   Genes: CSE_RS05370 and CSE_RS07090 and CSE_RS03320 and CSE_RS07890 and CSE_RS06660 and CSE_RS07855

137. palmitoyl-1-acylglycerol-3-phosphate O-acyltransferase (rxn10211_c0), EC 2.3.1.51
   Palmitoyl-CoA + 1-hexadecanoyl-sn-glycerol 3-phosphate => CoA + 1,2-dihexadecanoyl-sn-glycerol 3-phosphate  (cytosol)
   Genes: CSE_RS02055

138. D-glucose-6-phosphate aldose-ketose-isomerase (rxn00558_c0), EC 5.3.1.9
   D-glucose-6-phosphate <=> D-fructose-6-phosphate  (cytosol)
   Genes: CSE_RS04405

139. stearoyl-lipoteichoic acid synthesis (n=24), linked, N-acetylglucosamine substituted (rxn10309_c0), EC 2.7.8.-
   24 UDP-N-acetylglucosamine + Stearoyllipoteichoic acid (n=24), linked, unsubstituted <=> 24 UDP + Stearoyllipoteichoic acid (n=24), linked, N-acetyl-D-glucosamine  (cytosol)
   Genes: CSE_RS03575

140. Dihydrolipoamide:NAD+ oxidoreductase (rxn01241_c0), EC 1.8.1.4
   NAD + Dihydrolipoamide <=> NADH + H+ + Lipoamide  (cytosol)
   Genes: CSE_RS01845

141. isohexadecanoyl-lipoteichoic acid synthesis (n=24), linked, N-acetylglucosamine substituted (rxn10315_c0), EC 2.7.8.-
   24 UDP-N-acetylglucosamine + Isohexadecanoyllipoteichoic acid (n=24), linked, unsubstituted <=> 24 UDP + Isohexadecanoyllipoteichoic acid (n=24), linked, N-acetyl-D-glucosamine  (cytosol)
   Genes: CSE_RS03575

142. rxn04133 (rxn04133_c0)
   H2O + 5-Hydroxyisourate => CO2 + H+ + Allantoin  (cytosol)

143. Allantoin amidohydrolase (rxn01748_c0), EC 3.5.2.5
   H2O + Allantoin <=> Allantoate  (cytosol)
   Genes: CSE_RS04360

144. 8-methyl-nonanoyl-ACP:malonyl-[acyl-carrier-protein] C-acyltransferase (decarboxylating) (rxn05421_c0), EC 2.3.1.0
   Malonyl-acyl-carrierprotein- + 8-methyl-nonanoyl-ACP => CO2 + ACP + 10-methyl-3-oxo-undecanoyl-ACP  (cytosol)
   Genes: CSE_RS00780 and CSE_RS00800

145. 10-methyl-3-oxo-undecanoyl-ACP:NADP+ oxidoreductase (rxn05422_c0), EC 1.1.1.0
   NADPH + H+ + 10-methyl-3-oxo-undecanoyl-ACP <=> NADP + 10-methyl-3-hydroxy-undecanoyl-ACP  (cytosol)
   Genes: CSE_RS00790 and CSE_RS06345 and CSE_RS00950 and CSE_RS06755

146. hydrogen peroxide reductase (thioredoxin) (rxn09296_c0), EC 1.11.1.-
   H2O2 + trdrd => 2 H2O + trdox  (cytosol)
   Genes: CSE_RS04815

147. myristoyl-lipoteichoic acid synthesis (n=24), linked, N-acetylglucosamine substituted (rxn10308_c0), EC 2.7.8.-
   24 UDP-N-acetylglucosamine + Myristoyllipoteichoic acid (n=24), linked, unsubstituted <=> 24 UDP + Myristoyllipoteichoic acid (n=24), linked, N-acetyl-D-glucosamine  (cytosol)
   Genes: CSE_RS03575

148. Cystathionine L-homocysteine-lyase (deaminating) (rxn00950_c0), EC 4.4.1.8
   H2O + Cystathionine => NH3 + Pyruvate + Homocysteine  (cytosol)
   Genes: CSE_RS02490

149. 2-Methylpropanoyl-CoA:oxygen 2,3-oxidoreductase (rxn01923_c0), EC 1.3.99.2
   O2 + 2 Isobutyryl-CoA => 2 H2O + 2 Methacrylyl-CoA  (cytosol)
   Genes: CSE_RS07360

150. isotetradecanoyl-lipoteichoic acid synthesis (n=24), linked, N-acetylglucosamine substituted (rxn10312_c0), EC 2.7.8.-
   24 UDP-N-acetylglucosamine + Isotetradecanoyllipoteichoic acid (n=24), linked, unsubstituted <=> 24 UDP + Isotetradecanoyllipoteichoic acid (n=24), linked, N-acetyl-D-glucosamine  (cytosol)
   Genes: CSE_RS03575

151. 10-methyl-undecanoyl-ACP:malonyl-[acyl-carrier-protein] C-acyltransferase (decarboxylating) (rxn05425_c0), EC 2.3.1.0
   Malonyl-acyl-carrierprotein- + 10-methyl-undecanoyl-ACP => CO2 + ACP + 12-methyl-3-oxo-tridecanoyl-ACP  (cytosol)
   Genes: CSE_RS00780 and CSE_RS00800

152. 12-methyl-3-oxo-tridecanoyl-ACP:NADP+ oxidoreductase (rxn05426_c0), EC 1.1.1.0
   NADPH + H+ + 12-methyl-3-oxo-tridecanoyl-ACP <=> NADP + 12-methyl-3-hydroxy-tridecanoyl-ACP  (cytosol)
   Genes: CSE_RS00790 and CSE_RS06345 and CSE_RS00950 and CSE_RS06755

153. Adenosine 3',5'-bisphosphate 3'-phosphohydrolase (rxn00137_c0), EC 3.1.3.7
   H2O + Adenosine 3-5-bisphosphate => Phosphate + AMP  (cytosol)

154. 4-hydroxy-benzyl-alcohol dehydrogenase (rxn12239_c0)
   NAD + 4-Hydroxy-benzylalcohol => NADH + H+ + p-Hydroxybenzaldehyde  (cytosol)

155. menaquinone biosynthesis protein-related (rxn04675_c0), EC 2.5.1.64, 4.1.1.71, 4.1.3.-
   2-Oxoglutarate + H+ + Isochorismate => CO2 + Pyruvate + SHCHC  (cytosol)

156. stearoyl-cardiolipin synthase (rxn10336_c0)
   2 Phosphatidylglycerol dioctadecanoyl => Glycerol + Stearoylcardiolipin (B. subtilis)  (cytosol)

157. 2-octaprenylphenol hydroxylase (rxn12225_c0)
   O2 + 2 2-Octaprenylphenol => 2 2-Octaprenyl-6-hydroxyphenol  (cytosol)

158. S-Adenosyl-L-methionine hydrolase (rxn00125_c0), EC 3.3.1.2
   H+ + 5-Methylthioadenosine + L-Homoserine => H2O + S-Adenosyl-L-methionine  (cytosol)

159. coproporphyrinogen oxidase (rxn12220_c0)
   2 O2 + 2 H+ + CoproporphyrinogenIII => 2 CO2 + 2 H2O2 + ProtoporphyrinogenIX  (cytosol)

160. 2-octaprenyl-6-methoxyphenol hydroxylase (rxn12224_c0)
   O2 + 2-Octaprenyl-6-methoxyphenol => H2O + 2-Octaprenyl-6-methoxy-1,4-benzoquinone  (cytosol)

161. L-Arginine,NADPH:oxygen oxidoreductase (nitric-oxide-forming) (rxn00399_c0), EC 1.14.13.39
   NADPH + 3 O2 + 2 L-Arginine => 2 H2O + NADP + H+ + 2 Citrulline + 2 NO  (cytosol)

Genes: CSE_RS03575, CSE_RS00785, CSE_RS07910, CSE_RS07905, CSE_RS05190, CSE_RS02930, CSE_RS04850, CSE_RS06335, CSE_RS06305, CSE_RS00010, CSE_RS07930, CSE_RS03000, CSE_RS05060, CSE_RS00005, CSE_RS02995, CSE_RS01545, CSE_RS01820, CSE_RS00780, CSE_RS00800, CSE_RS03770, CSE_RS05460, CSE_RS05130, CSE_RS02760, CSE_RS05940, CSE_RS05370, CSE_RS07090, CSE_RS03320, CSE_RS07890, CSE_RS06660, CSE_RS07855, CSE_RS02055, CSE_RS00790, CSE_RS06345, CSE_RS00950, CSE_RS06755, CSE_RS03785, CSE_RS07360, CSE_RS03205, CSE_RS03220, CSE_RS03215, CSE_RS03210, CSE_RS07330, CSE_RS07325, CSE_RS05035, CSE_RS04415, CSE_RS02830, CSE_RS04000, CSE_RS07315, CSE_RS07955, CSE_RS02755, CSE_RS01830, CSE_RS05595, CSE_RS06390, CSE_RS05430, CSE_RS02660, CSE_RS05490, CSE_RS05585, CSE_RS05505, CSE_RS04845, CSE_RS05560, CSE_RS01540, CSE_RS02665, CSE_RS06240, CSE_RS05295, CSE_RS05305, CSE_RS05535, CSE_RS05480, CSE_RS05445, CSE_RS05550, CSE_RS05555, CSE_RS05330, CSE_RS04115, CSE_RS05425, CSE_RS02015, CSE_RS04160, CSE_RS01535, CSE_RS02945, CSE_RS02940, CSE_RS05485, CSE_RS04020, CSE_RS05500, CSE_RS03530, CSE_RS04905, CSE_RS05475, CSE_RS05435, CSE_RS05205, CSE_RS02935, CSE_RS05530, CSE_RS04900, CSE_RS05525, CSE_RS05540, CSE_RS02815, CSE_RS04325, CSE_RS01765, CSE_RS03860, CSE_RS02270, CSE_RS01410, CSE_RS05945, CSE_RS02195, CSE_RS04025, CSE_RS05395, CSE_RS05495, CSE_RS04655, CSE_RS06720, CSE_RS06225, CSE_RS05390, CSE_RS05450, CSE_RS05385, CSE_RS05565, CSE_RS05440, CSE_RS05400, CSE_RS05590, CSE_RS05520, CSE_RS06055, CSE_RS05545, CSE_RS02845, CSE_RS05300, CSE_RS05515, CSE_RS06610, CSE_RS04855, CSE_RS05510, CSE_RS04760, CSE_RS06715, CSE_RS06230, CSE_RS01550, CSE_RS06115, CSE_RS03525, CSE_RS07320, CSE_RS05570, CSE_RS02670, CSE_RS04360, CSE_RS06590, CSE_RS03310, CSE_RS07520, CSE_RS04405, CSE_RS01845, CSE_RS05200, CSE_RS04815, CSE_RS02490